Path2Models BMID000000140864: D-Alanine metabolism
Organism: Methylobacterium populi (strain ATCC BAA-705 / NCIMB 13946 / BJ001)
3 reactions and 5 genes.
The model assigns no subsystems; reactions are grouped by the KEGG pathway of their KEGG reaction, so a group may be only a fragment of its pathway. Arrows are two-way because the pipeline did not curate directions.

1. D-alanine:D-alanine ligase (ADP-forming) (MNXR614_i), EC 6.3.2.4
   H(+) + D-alanyl-D-alanine + ADP + phosphate ⇌ 2 D-alanine zwitterion + ATP  (intracellular)
   Genes: MPOP_RS15565 [Mpop_3130] or MetaCyc_GHMI_3184_MONOMER
   KEGG R01150

2. D-Alanine:2-oxoglutarate aminotransferase (MNXR629_i), EC 2.6.1.21
   pyruvate + D-glutamate ⇌ D-alanine zwitterion + 2-oxoglutarate  (intracellular)
   Genes: MPOP_RS04690 [Mpop_0938]
   KEGG R01148

3. alanine racemase (MNXR626_i), EC 5.1.1.1
   D-alanine zwitterion ⇌ L-alanine zwitterion  (intracellular)
   Genes: alr [Mpop_4410] or MetaCyc_GHMI_4473_MONOMER
   KEGG R00401

Genes: MPOP_RS15565, MetaCyc_GHMI_3184_MONOMER, MPOP_RS04690, alr, MetaCyc_GHMI_4473_MONOMER